One subsystem of Model Exported from COBRA Toolbox (hongzhonglu/yeast_GEM_multi_omics_analysis), a genome-scale metabolic model of Saccharomyces cerevisiae S288C: 12 reactions and 20 genes.

1. 5-aminolevulinate synthase
   H+ + L-glycine + succinyl-CoA => 5-aminolevulinate + CO2 + CoA  (cytoplasm)
   Genes: HEM1

2. porphobilinogen synthase
   2 5-aminolevulinate => H+ + 2 H2O + porphobilinogen  (cytoplasm)
   Genes: HEM2

3. hydroxymethylbilane synthase
   H2O + 4 porphobilinogen => 4 ammonium + preuroporphyrinogen  (cytoplasm)
   Genes: HEM3

4. uroporphyrinogen-III synthase
   preuroporphyrinogen => H2O + uroporphyrinogen III  (cytoplasm)
   Genes: HEM4

5. uroporphyrinogen decarboxylase (uroporphyrinogen III)
   4 H+ + uroporphyrinogen III => 4 CO2 + coproporphyrinogen III  (cytoplasm)
   Genes: HEM12

6. coproporphyrinogen oxidase (O2 required)
   coproporphyrinogen III + 2 H+ + oxygen => 2 CO2 + 2 H2O + protoporphyrinogen  (cytoplasm)
   Genes: HEM13

7. protoporphyrinogen oxidase
   3 oxygen + 2 protoporphyrinogen => 6 H2O + 2 protoporphyrin  (cytoplasm)
   Genes: HEM14

8. ferrochelatase
   iron(2+) + protoporphyrin => ferroheme b + 2 H+  (cytoplasm)
   Genes: HEM15

9. Heme O synthase
   farnesyl diphosphate + ferroheme b + H2O => diphosphate + heme o  (cytoplasm)
   Genes: COX10

10. heme O monooxygenase
   heme o + NADH + oxygen => H2O + heme a + NAD  (cytoplasm)
   Genes: COX15 or (ARH1 and YAH1)

11. Fe(II):NADP+ oxidoreductase
   NADPH + 2 iron(3+) <=> H+ + 2 iron(2+) + NADP(+)  (cytoplasm)
   Genes: FRE8 or FRE2 or FRE1 or FRE4 or FRE7 or FRE3 or FRE5
   Note: added after new annotation (PR #142)

12. Fe(II):NADP+ oxidoreductase
   NADPH + 2 iron(3+) <=> H+ + 2 iron(2+) + NADP(+)  (cytoplasm)
   Genes: FRE6
   Note: added after new annotation (PR #142)

Genes: HEM1, HEM13, HEM15, COX15, ARH1, YAH1, COX10, HEM3, HEM2, HEM14, HEM12, HEM4, FRE8, FRE2, FRE1, FRE4, FRE7, FRE3, FRE5, FRE6

Subsystem: Porphyrin and chlorophyll metabolism